One subsystem of Bradyrhizobium_japonicum_USDA_110_SEED_model (yw595/SEED), a genome-scale metabolic model of Bradyrhizobium diazoefficiens USDA 110: 12 reactions and 11 genes.

- 2 H+ + Siroheme <=> Sirohydrochlorin + Fe2+ in the cytosol. S-Adenosyl-L-methionine:uroporphyrin-III C-methyltransferase (EC 4.99.1.4), encoded by peg.1477.
- NAD + Precorrin 2 <=> NADH + H+ + Sirohydrochlorin in the cytosol. S-Adenosyl-L-methionine:uroporphyrin-III C-methyltransferase (EC 1.3.1.76), encoded by (peg.1477) or (peg.3273).
- Protoporphyrin + Fe2+ <=> Heme + 2 H+ in the cytosol. Protoporphyrin ferro-lyase (EC 4.99.1.1), encoded by peg.7752.
- Glycine + H+ + Succinyl-CoA => CoA + CO2 + 5-Aminolevulinate in the cytosol. Succinyl-CoA:glycine C-succinyl-transferase(decarboxylating) (EC 2.3.1.37), encoded by peg.1200.
- 2 5-Aminolevulinate => 2 H2O + H+ + Porphobilinogen in the cytosol. 5-Aminolevulinate hydro-lyase(adding 5-aminolevulinate and (EC 4.2.1.24), encoded by peg.5037.
- H2O + 4 Porphobilinogen => 4 NH3 + Hydroxymethylbilane in the cytosol. Porphobilinogen ammonia-lyase (polymerizing) (EC 4.3.1.8), encoded by peg.2398.
- Hydroxymethylbilane <=> H2O + UroporphyrinogenIII in the cytosol. Hydroxymethylbilane hydro-lyase(cyclizing) (EC 4.2.1.75), encoded by peg.566.
- 4 H+ + UroporphyrinogenIII <=> 4 CO2 + CoproporphyrinogenIII in the cytosol. Uroporphyrinogen-III carboxy-lyase (EC 4.1.1.37), encoded by peg.2399.
- O2 + 2 H+ + CoproporphyrinogenIII <=> 2 H2O + 2 CO2 + ProtoporphyrinogenIX in the cytosol. Coproporphyrinogen:oxygen oxidoreductase(decarboxylating) (EC 1.3.3.3), encoded by peg.2481.
- 2 S-Adenosyl-L-methionine + CoproporphyrinogenIII <=> 2 CO2 + 2 L-Methionine + ProtoporphyrinogenIX + 2 5'-Deoxyadenosine in the cytosol. coproporphyrinogen-III:S-adenosyl-L-methionine (EC 1.3.99.22), encoded by (peg.2007) or (peg.7086).
- 2 S-Adenosyl-L-methionine + UroporphyrinogenIII <=> 2 S-Adenosyl-homocysteine + 2 H+ + Precorrin 2 in the cytosol. S-Adenosyl-L-methionine:uroporphyrin-III C-methyltransferase (EC 2.1.1.107), encoded by (peg.1477) or (peg.3273).
- 4 H+ + UroporphyrinogenI <=> 4 CO2 + CoproporphyrinogenI in the cytosol. Uroporphyrinogen I carboxy-lyase (EC 4.1.1.37), encoded by peg.2399.

Subsystem: Heme and Siroheme Biosynthesis